Phenylalanine metabolism in Robinsoniella peoriensis
Subsystem of Robinsoniella_peoriensis_WT_SEED_model (LuisSoares/MMinte), a genome-scale metabolic model of Robinsoniella peoriensis. It holds 5 reactions and 8 genes.
The model file names no subsystems; reactions are grouped by the subsystem or pathway that their identifiers have in BiGG, VMH, KEGG or MetaCyc, so a group may be only a fragment of its pathway.

1. acetaldehyde:NAD+ oxidoreductase (CoA-acetylating) (rxn00171_c0), EC 1.2.1.10
   NAD + CoA + Acetaldehyde ⇌ NADH + Acetyl-CoA + H+  (cytosol_0)
   Genes: fig|180332.3.peg.309 or fig|180332.3.peg.2779 or fig|180332.3.peg.2772 or fig|180332.3.peg.1269

2. 2 Hydroxy 6 oxonona 2 4 diene 1 9 dioate succinylhydrolase (rxn01895_c0), EC 3.7.1.-, 3.7.1.14
   H2O + 2-Hydroxy-6-oxonona-2,4-diene-1,9-dioate → Succinate + H+ + Oxopent-4-enoate  (cytosol_0)
   Genes: fig|180332.3.peg.4311

3. 2-hydroxy-6-ketononotrienedioate hydrolase (rxn04604_c0), EC 3.7.1.-, 3.7.1.14
   H2O + 2-Hydroxy-6-ketononatrienedioate → H+ + Fumarate + Oxopent-4-enoate  (cytosol_0)
   Genes: fig|180332.3.peg.4311

4. 4 hydroxy 2 oxopentanoate pyruvate lyase acetaldehyde forming (rxn00540_c0), EC 4.1.3.39
   Pyruvate + Acetaldehyde ⇌ 4-Hydroxy-2-oxovalerate  (cytosol_0)
   Genes: fig|180332.3.peg.33 or fig|180332.3.peg.33

5. L-Phenylalanine:2-oxoglutarate aminotransferase (rxn00493_c0), EC 2.6.1.1, 2.6.1.5, 2.6.1.57
   2-Oxoglutarate + L-Phenylalanine ⇌ L-Glutamate + Phenylpyruvate  (cytosol_0)
   Genes: fig|180332.3.peg.2006 or (fig|180332.3.peg.2005 and unknown gene)